AGORA2 Staphylococcus aureus subsp aureus 333: genome-scale metabolic model of Staphylococcus aureus subsp aureus 333 (version 2.01)
AGORA2 reconstructs the metabolism of human-associated microbes: drafts from KBase/ModelSEED refined with the DEMETER pipeline (Heinken et al. 2023, PMID 36658342).

The model has 1410 reactions, 1172 metabolites and 828 genes. Metabolites by compartment: cytosol 1005, extracellular space 167.

Subsystems (reactions, genes):
- Transport, extracellular: 189, 146
- Exchange/demand reaction: 184, 111
- Glycerophospholipid metabolism: 160, 21
- Fatty acid synthesis: 124, 11
- Cell wall biosynthesis: 74, 31
- Nucleotide interconversion: 67, 30
- Valine, leucine, and isoleucine metabolism: 33, 26
- Glycolysis/gluconeogenesis: 33, 32
- Ubiquinone and other terpenoid-quinone biosynthesis: 24, 9
- Arginine and proline metabolism: 24, 25
- Folate metabolism: 24, 20
- Pyrimidine synthesis: 23, 14
- Pyruvate metabolism: 22, 26
- Glycine, serine, alanine, and threonine metabolism: 22, 23
- Citric acid cycle: 21, 22
- Pentose phosphate pathway: 20, 20
- Methionine and cysteine metabolism: 19, 21
- Peptide metabolism: 18, 3
- Histidine metabolism: 17, 17
- Reactions with no subsystem: 15, 20
- Vitamin B2 metabolism: 14, 13
- Aminosugar metabolism: 13, 16
- Thiamine metabolism: 12, 9
- Vitamin B12 metabolism: 11, 3
- CoA synthesis: 11, 10
- Purine synthesis: 11, 11
- Phenylalanine metabolism: 11, 11
- Purine catabolism: 10, 9
- Heme synthesis: 10, 10
- Pyrimidine catabolism: 10, 4
- NAD metabolism: 10, 8
- Galactose metabolism: 9, 8
- Tryptophan metabolism: 9, 14
- Fatty acid oxidation: 9, 8
- Lysine metabolism: 8, 9
- Alanine and aspartate metabolism: 8, 8
- Terpenoid backbone biosynthesis: 8, 5
- Drug metabolism: 7, 4
- Glutamate metabolism: 7, 8
- Glyoxylate and dicarboxylate metabolism: 7, 9
- Glutathione metabolism: 6, 4
- Urea cycle: 6, 7
- Cholesterol metabolism: 6, 5
- Fructose and mannose metabolism: 6, 6
- Propanoate metabolism: 5, 7
- Butanoate metabolism: 5, 5
- Biotin metabolism: 5, 6
- Squalene and cholesterol synthesis: 5, 6
- Starch and sucrose metabolism: 5, 3
- Unassigned: 5, 4
- Beta-alanine metabolism: 4, 3
- Nucleotide salvage pathway: 4, 4
- Pentose and glucuronate interconversions: 3, 3
- Tetrahydrobiopterin metabolism: 3, 2
- Naphthalene degradation: 3, 1
- Inositol phosphate metabolism: 3, 1
- Tyrosine metabolism: 3, 4
- ROS detoxification: 3, 8
- Polycyclic aromatic hydrocarbon degradation: 2, 1
- Vitamin B6 metabolism: 2, 3
- Aminobenzoate degradation: 2, 2
- Methane metabolism: 2, 2
- Oxidative phosphorylation: 2, 5
- tRNA Charging: 2, 2
- Nitrogen metabolism: 2, 1
- Sulfur metabolism: 2, 4
- Benzoate degradation: 1, 1
- Miscellaneous: 1, 0
- Selenoamino acid metabolism: 1, 1
- Biosynthesis of siderophore group nonribosomal peptides: 1, 1
- Lipoate metabolism: 1, 2
- Others: 1, 1